Biosynthesis of secondary metabolites - Rahnella inusitata (part 3 of 3)
KEGG pathway riu01110
Organism: Rahnella inusitata (Prokaryotes > Bacteria > Enterobacteria > Rahnella)
Genes are placed on KEGG's reference pathway by orthology. The organism may not use every step.

[Further reactions]
N-Acetyl-L-glutamate 5-semialdehyde <=> N-Acetyl-L-glutamate 5-phosphate. N-Acetyl-L-glutamate 5-semialdehyde + Orthophosphate + NADP+ <=> N-Acetyl-L-glutamate 5-phosphate + NADPH + H+ (R03443, EC 1.2.1.38). Catalysed by N-acetyl-gamma-glutamyl-phosphate reductase: argC (I2123_01115).
L-Ornithine <=> Putrescine. L-Ornithine <=> Putrescine + CO2 (R00670, EC 4.1.1.17). Catalysed by ornithine decarboxylase: speF (I2123_19615).
S-Adenosylmethioninamine + Putrescine <=> Spermidine. S-Adenosylmethioninamine + Putrescine <=> 5'-Methylthioadenosine + Spermidine (R01920, EC 2.5.1.16). Catalysed by spermidine synthase: speE (I2123_20035).
sn-Glycerol 3-phosphate <=> Glycerone phosphate. sn-Glycerol 3-phosphate + NAD+ <=> Glycerone phosphate + NADH + H+ (R00842, EC 1.1.1.94). Catalysed by glycerol-3-phosphate dehydrogenase (NAD(P)+): gpsA (I2123_01270).
sn-Glycerol 3-phosphate <=> Glycerone phosphate. sn-Glycerol 3-phosphate + NADP+ <=> Glycerone phosphate + NADPH + H+ (R00844, EC 1.1.1.94). Catalysed by glycerol-3-phosphate dehydrogenase (NAD(P)+): gpsA.
sn-Glycerol 3-phosphate <=> Glycerone phosphate. sn-Glycerol 3-phosphate + FAD <=> Glycerone phosphate + FADH2 (R00848, EC 1.1.5.3). Catalysed by glycerol-3-phosphate dehydrogenase: glpD (I2123_02920).
sn-Glycerol 3-phosphate <=> 1-Acyl-sn-glycerol 3-phosphate. sn-Glycerol 3-phosphate + Acyl-CoA <=> 1-Acyl-sn-glycerol 3-phosphate + CoA (R00851, EC 2.3.1.15). Catalysed by glycerol-3-phosphate O-acyltransferase: plsB (I2123_00120).
sn-Glycerol 3-phosphate <=> 1-Acyl-sn-glycerol 3-phosphate. Acyl phosphate + sn-Glycerol 3-phosphate <=> 1-Acyl-sn-glycerol 3-phosphate + Orthophosphate (R12241, EC 2.3.1.275). Catalysed by acyl phosphate:glycerol-3-phosphate acyltransferase: plsY (I2123_05060).
D-Ribulose 5-phosphate <=> D-Xylulose 5-phosphate (R01529, EC 5.1.3.1). Catalysed by ribulose-phosphate 3-epimerase: rpe (I2123_03210).
2-Polyprenyl-6-methoxyphenol <=> 2-Polyprenyl-6-methoxy-1,4-benzoquinone. 2-Polyprenyl-6-methoxyphenol + Oxygen <=> 2-Polyprenyl-6-methoxy-1,4-benzoquinone + H2O (R08773, EC 1.14.13.-). Catalysed by 2-octaprenyl-6-methoxyphenol hydroxylase: ubiH.
2-Polyprenyl-6-methoxy-1,4-benzoquinone <=> 2-Polyprenyl-3-methyl-6-methoxy-1,4-benzoquinone. 2-Polyprenyl-6-methoxy-1,4-benzoquinone + S-Adenosyl-L-methionine <=> 2-Polyprenyl-3-methyl-6-methoxy-1,4-benzoquinone + S-Adenosyl-L-homocysteine (R08774). Catalysed by demethylmenaquinone methyltransferase / 2-methoxy-6-polyprenyl-1,4-benzoquinol methylase: ubiE.
2-Polyprenyl-3-methyl-6-methoxy-1,4-benzoquinone <=> 2-Polyprenyl-3-methyl-5-hydroxy-6-methoxy-1,4-benzoquinone. 2-Polyprenyl-3-methyl-6-methoxy-1,4-benzoquinone + Reduced acceptor + Oxygen <=> 2-Polyprenyl-3-methyl-5-hydroxy-6-methoxy-1,4-benzoquinone + Acceptor + H2O (R08775, EC 1.14.13.-). Catalysed by 3-demethoxyubiquinol 3-hydroxylase: ubiF.
D-Fructose 6-phosphate <=> D-Fructose 1,6-bisphosphate. ATP + D-Fructose 6-phosphate <=> ADP + D-Fructose 1,6-bisphosphate (R00756, EC 2.7.1.11). Catalysed by 6-phosphofructokinase 1: pfkA (I2123_01240); 6-phosphofructokinase 2: pfkB (I2123_05875).
D-Fructose 1,6-bisphosphate <=> Glycerone phosphate + D-Glyceraldehyde 3-phosphate (R01068, EC 4.1.2.13). Catalysed by fructose-bisphosphate aldolase, class II: fbaA (I2123_19450).
D-Glyceraldehyde 3-phosphate <=> Glycerone phosphate (R01015, EC 5.3.1.1). Catalysed by triosephosphate isomerase (TIM): tpiA (I2123_01230).
D-Glyceraldehyde 3-phosphate <=> 3-Phospho-D-glyceroyl phosphate. D-Glyceraldehyde 3-phosphate + Orthophosphate + NAD+ <=> 3-Phospho-D-glyceroyl phosphate + NADH + H+ (R01061, EC 1.2.1.12). Catalysed by glyceraldehyde 3-phosphate dehydrogenase (phosphorylating): gapA (I2123_12250), gap (I2123_12825).
D-Glyceraldehyde 3-phosphate + D-Fructose 6-phosphate <=> D-Erythrose 4-phosphate + D-Xylulose 5-phosphate. D-Fructose 6-phosphate + D-Glyceraldehyde 3-phosphate <=> D-Erythrose 4-phosphate + D-Xylulose 5-phosphate (R01067, EC 2.2.1.1). Catalysed by transketolase: tkt (I2123_07395), I2123_08265, I2123_08270, tkt (I2123_19465).
D-Glyceraldehyde 3-phosphate + Sedoheptulose 7-phosphate <=> D-Xylulose 5-phosphate + D-Ribose 5-phosphate. Sedoheptulose 7-phosphate + D-Glyceraldehyde 3-phosphate <=> D-Ribose 5-phosphate + D-Xylulose 5-phosphate (R01641, EC 2.2.1.1). Catalysed by transketolase: tkt, I2123_08265, I2123_08270.
D-Ribose 5-phosphate <=> 5-Phospho-alpha-D-ribose 1-diphosphate. ATP + D-Ribose 5-phosphate <=> AMP + 5-Phospho-alpha-D-ribose 1-diphosphate (R01049, EC 2.7.6.1). Catalysed by ribose-phosphate pyrophosphokinase: prs (I2123_13145).
D-Ribose 5-phosphate <=> D-Ribulose 5-phosphate (R01056, EC 5.3.1.6). Catalysed by ribose 5-phosphate isomerase A: rpiA (I2123_19410).
D-Glyceraldehyde 3-phosphate + Sedoheptulose 7-phosphate <=> D-Erythrose 4-phosphate + D-Fructose 6-phosphate. Sedoheptulose 7-phosphate + D-Glyceraldehyde 3-phosphate <=> D-Erythrose 4-phosphate + D-Fructose 6-phosphate (R08575, EC 2.2.1.2). Catalysed by transaldolase: tal (I2123_07400), tal (I2123_20520).
D-Fructose 6-phosphate <=> D-Fructose 1,6-bisphosphate. D-Fructose 1,6-bisphosphate + H2O <=> D-Fructose 6-phosphate + Orthophosphate (R00762, EC 3.1.3.11). Catalysed by fructose-1,6-bisphosphatase II: glpX (I2123_01205); fructose-1,6-bisphosphatase I: fbp (I2123_04370).
2-Oxoadipate <=> Glutaryl-CoA. 2-Oxoadipate + CoA + NAD+ <=> Glutaryl-CoA + CO2 + NADH + H+ (R01933, EC 1.2.1.-). Catalysed by dihydrolipoyl dehydrogenase: lpdA; 2-oxoglutarate dehydrogenase E2 component (dihydrolipoamide succinyltransferase): odhB.
Indole <=> L-Tryptophan. L-Serine + Indole <=> L-Tryptophan + H2O (R00674, EC 4.2.1.20). Catalysed by tryptophan synthase alpha chain: trpA; tryptophan synthase beta chain: trpB.
S-Adenosyl-L-methionine <=> S-Adenosylmethioninamine. S-Adenosyl-L-methionine + H+ <=> S-Adenosylmethioninamine + CO2 (R00178, EC 4.1.1.50). Catalysed by S-adenosylmethionine decarboxylase: speD (I2123_20040).
Shikimate <=> 3-Dehydroshikimate. Shikimate + PQQ <=> 3-Dehydroshikimate + PQQH2 (R02415, EC 1.1.5.8). Catalysed by quinate dehydrogenase (quinone): I2123_23300.
Urea <=> Urea-1-carboxylate. ATP + Urea + HCO3- <=> ADP + Orthophosphate + Urea-1-carboxylate (R00774, EC 6.3.4.6). Catalysed by urea/guanidine carboxylase: uca (I2123_02390).
Urea-1-carboxylate <=> CO2. Urea-1-carboxylate + H2O <=> 2 CO2 + 2 Ammonia (R00005, EC 3.5.1.54). Catalysed by allophanate hydrolase: atzF (I2123_02395).
L-Arginine <=> Agmatine. L-Arginine <=> Agmatine + CO2 (R00566, EC 4.1.1.19). Catalysed by arginine decarboxylase: I2123_08115; arginine decarboxylase: speA (I2123_19485).
Agmatine <=> Putrescine. Agmatine + H2O <=> Putrescine + Urea (R01157, EC 3.5.3.11). Catalysed by agmatinase: speB (I2123_19480).
Prephenate <=> 3-(4-Hydroxyphenyl)pyruvate. Prephenate + NAD+ <=> 3-(4-Hydroxyphenyl)pyruvate + CO2 + NADH + H+ (R01728, EC 1.3.1.12). Catalysed by chorismate mutase / prephenate dehydrogenase: tyrA.
Isocitrate <=> Oxalosuccinate. Isocitrate + NADP+ <=> Oxalosuccinate + NADPH + H+ (R01899, EC 1.1.1.42). Catalysed by isocitrate dehydrogenase: icd (I2123_09665).
Oxalosuccinate <=> 2-Oxoglutarate. Oxalosuccinate <=> 2-Oxoglutarate + CO2 (R00268, EC 1.1.1.42). Catalysed by isocitrate dehydrogenase: icd.
(S)-Malate <=> Oxaloacetate. (S)-Malate + Quinone <=> Oxaloacetate + Hydroquinone (R00361, EC 1.1.5.4). Catalysed by malate dehydrogenase (quinone): mqo (I2123_02575), mqo (I2123_02580).
(S)-Malate <=> Fumarate. (S)-Malate <=> Fumarate + H2O (R01082, EC 4.2.1.2). Catalysed by fumarate hydratase D: fumD (I2123_25265); fumarate hydratase, class I: I2123_06915; fumarate hydratase, class II: fumC (I2123_12775); fumarate hydratase E: I2123_02180.
D-Glucose 1-phosphate <=> alpha-D-Glucose 6-phosphate (R00959, EC 5.4.2.2). Catalysed by phosphoglucomutase: pgm (I2123_17535).
alpha-D-Glucose 6-phosphate <=> beta-D-Glucose 6-phosphate (R02739, EC 5.1.3.15, 5.3.1.9). Catalysed by glucose-6-phosphate 1-epimerase: I2123_12245; glucose-6-phosphate isomerase: pgi (I2123_00140).
beta-D-Glucose 6-phosphate <=> D-Glucono-1,5-lactone 6-phosphate. beta-D-Glucose 6-phosphate + NADP+ <=> D-Glucono-1,5-lactone 6-phosphate + NADPH + H+ (R02736, EC 1.1.1.363, 1.1.1.49). Catalysed by glucose-6-phosphate 1-dehydrogenase: zwf (I2123_11530).
D-Glucono-1,5-lactone 6-phosphate <=> 6-Phospho-D-gluconate. D-Glucono-1,5-lactone 6-phosphate + H2O <=> 6-Phospho-D-gluconate (R02035, EC 3.1.1.31). Catalysed by 6-phosphogluconolactonase: pgl (I2123_17195), I2123_21475.
6-Phospho-D-gluconate <=> D-Ribulose 5-phosphate. 6-Phospho-D-gluconate + NADP+ <=> D-Ribulose 5-phosphate + CO2 + NADPH + H+ (R01528, EC 1.1.1.44). Catalysed by 6-phosphogluconate dehydrogenase: gndA (I2123_14975).
6-Phospho-D-gluconate <=> D-Ribulose 5-phosphate. 6-Phospho-D-gluconate + NAD+ <=> D-Ribulose 5-phosphate + CO2 + NADH + H+ (R10221, EC 1.1.1.343). Catalysed by 6-phosphogluconate dehydrogenase: gndA.
beta-D-Glucose 6-phosphate <=> D-Glucono-1,5-lactone 6-phosphate. beta-D-Glucose 6-phosphate + NAD+ <=> D-Glucono-1,5-lactone 6-phosphate + NADH + H+ (R10907, EC 1.1.1.363). Catalysed by glucose-6-phosphate 1-dehydrogenase: zwf.
alpha-D-Glucose 6-phosphate <=> beta-D-Fructose 6-phosphate (R02740, EC 5.3.1.9). Catalysed by glucose-6-phosphate isomerase: pgi.
alpha-D-Glucose 6-phosphate <=> D-Fructose 6-phosphate (R13199, EC 5.3.1.9). Catalysed by glucose-6-phosphate isomerase: pgi.
D-Glucose 1-phosphate <=> D-Glucose 6-phosphate (R08639, EC 5.4.2.2). Catalysed by phosphoglucomutase: pgm.
D-Glucose 6-phosphate <=> D-Glucose. ATP + D-Glucose <=> ADP + D-Glucose 6-phosphate (R00299, EC 2.7.1.2). Catalysed by glucokinase: glk (I2123_07715).
D-Glucose <=> D-Glucono-1,5-lactone. D-Glucose + Quinone <=> D-Glucono-1,5-lactone + Hydroquinone (R00305, EC 1.1.5.9). Catalysed by glucose dehydrogenase: I2123_13080.
D-Gluconic acid <=> 6-Phospho-D-gluconate. ATP + D-Gluconic acid <=> ADP + 6-Phospho-D-gluconate (R01737, EC 2.7.1.12). Catalysed by gluconokinase: I2123_03325.
D-Glucose <=> D-Glucono-1,5-lactone. D-Glucose + Ubiquinone <=> D-Glucono-1,5-lactone + Ubiquinol (R06620, EC 1.1.5.2). Catalysed by quinoprotein glucose dehydrogenase: I2123_23425.
D-Glucose 6-phosphate <=> D-Fructose 6-phosphate (R00771, EC 5.3.1.9). Catalysed by glucose-6-phosphate isomerase: pgi.
1D-myo-Inositol 3-phosphate <=> myo-Inositol. 1D-myo-Inositol 3-phosphate + H2O <=> myo-Inositol + Orthophosphate (R01187, EC 3.1.3.25). Catalysed by myo-inositol-1(or 4)-monophosphatase: suhB (I2123_07125), I2123_21835.
Starch <=> D-Glucose 1-phosphate. Starch + Orthophosphate <=> Amylose + D-Glucose 1-phosphate (R02111, EC 2.4.1.1). Catalysed by glycogen phosphorylase: malP (I2123_02985), glgP (I2123_03365), malP (I2123_04740); 4-alpha-glucanotransferase: malQ (I2123_02990), malQ (I2123_04745).
Starch <=> Maltose + Dextrin. Starch <=> Dextrin + Maltose (R02112, EC 3.2.1.1). Catalysed by alpha-amylase: I2123_18515, amyA (I2123_22145).
Maltodextrin <=> Maltose. Maltodextrin + H2O <=> Maltose (R11262, EC 3.2.1.1). Catalysed by alpha-amylase: I2123_18515, amyA.
alpha,alpha-Trehalose <=> D-Glucose. alpha,alpha-Trehalose + H2O <=> 2 D-Glucose (R00010, EC 3.2.1.28). Catalysed by alpha,alpha-trehalase: I2123_22250.
L-Homoserine <=> O-Succinyl-L-homoserine. Succinyl-CoA + L-Homoserine <=> CoA + O-Succinyl-L-homoserine (R01777, EC 2.3.1.46). Catalysed by homoserine O-succinyltransferase/O-acetyltransferase: metA (I2123_00220).
O-Succinyl-L-homoserine <=> Succinate + L-Cystathionine. O-Succinyl-L-homoserine + L-Cysteine <=> L-Cystathionine + Succinate (R03260, EC 2.5.1.48). Catalysed by cystathionine gamma-synthase: metB (I2123_01140).
Succinate <=> Fumarate. Succinate + NAD+ <=> Fumarate + NADH + H+ (R00402, EC 1.3.1.6). Catalysed by fumarate reductase (NADH): I2123_06925, I2123_13235.
Succinate <=> Succinyl-CoA. ATP + Succinate + CoA <=> ADP + Orthophosphate + Succinyl-CoA (R00405, EC 6.2.1.5). Catalysed by succinyl-CoA synthetase alpha subunit: sucD (I2123_17395); succinyl-CoA synthetase beta subunit: sucC (I2123_17400).
Succinate <=> Fumarate. Quinone + Succinate <=> Hydroquinone + Fumarate (R02164, EC 1.3.5.1). Catalysed by succinate dehydrogenase flavoprotein subunit: sdhA (I2123_17420); succinate dehydrogenase iron-sulfur subunit: I2123_17415; succinate dehydrogenase cytochrome b subunit: sdhC (I2123_17430); succinate dehydrogenase membrane anchor subunit: sdhD (I2123_17425); succinate dehydrogenase flavoprotein subunit: frdA (I2123_04130); succinate dehydrogenase iron-sulfur subunit: I2123_04125; succinate dehydrogenase subunit C: frdC (I2123_04120); succinate dehydrogenase subunit D: frdD (I2123_04115).
L-Threonine <=> Glycine. L-Threonine <=> Glycine + Acetaldehyde (R00751, EC 4.1.2.48). Catalysed by threonine aldolase: ltaE (I2123_16660).
L-Threonine <=> 2-Oxobutanoate. L-Threonine <=> 2-Oxobutanoate + Ammonia (R00996, EC 4.3.1.19). Catalysed by threonine dehydratase: ilvA.
Penicillin <=> Penicilloic acid. Penicillin + H2O <=> Penicilloic acid (R06363, EC 3.5.2.6). Catalysed by beta-lactamase class A: bla (I2123_12925).
Fe-coproporphyrin III <=> Coproporphyrin III. Fe-coproporphyrin III + 2 H+ <=> Coproporphyrin III + Fe2+ (R11329, EC 4.99.1.9). Catalysed by protoporphyrin/coproporphyrin ferrochelatase: hemH.
Aminofructose 6-phosphate <=> Iminoerythrose 4-phosphate. Aminofructose 6-phosphate + D-Ribose 5-phosphate <=> Iminoerythrose 4-phosphate + Sedoheptulose 7-phosphate (R06590, EC 2.2.1.1). Catalysed by transketolase: tkt, I2123_08265, I2123_08270.
AMP <=> ADP. ATP + AMP <=> 2 ADP (R00127, EC 2.7.4.3). Catalysed by adenylate kinase: adk (I2123_18490).
IMP <=> 1-(5'-Phosphoribosyl)-5-formamido-4-imidazolecarboxamide. IMP + H2O <=> 1-(5'-Phosphoribosyl)-5-formamido-4-imidazolecarboxamide (R01127, EC 3.5.4.10). Catalysed by phosphoribosylaminoimidazolecarboxamide formyltransferase / IMP cyclohydrolase: purH (I2123_00245).
IMP <=> Xanthosine 5'-phosphate. IMP + NAD+ + H2O <=> Xanthosine 5'-phosphate + NADH + H+ (R01130, EC 1.1.1.205). Catalysed by IMP dehydrogenase: guaB (I2123_07240).
Xanthosine 5'-phosphate <=> Xanthine. Xanthosine 5'-phosphate + Diphosphate <=> Xanthine + 5-Phospho-alpha-D-ribose 1-diphosphate (R02142, EC 2.4.2.22, 2.4.2.8). Catalysed by hypoxanthine phosphoribosyltransferase: hpt (I2123_20020); xanthine phosphoribosyltransferase: gpt (I2123_06840).
Xanthosine 5'-phosphate <=> Xanthosine. Xanthosine 5'-phosphate + H2O <=> Xanthosine + Orthophosphate (R02719, EC 3.1.3.5). Catalysed by 5'-nucleotidase: I2123_17605; 5'/3'-nucleotidase: surE (I2123_05395).
Xanthosine <=> Xanthine. Xanthosine + Orthophosphate <=> Xanthine + alpha-D-Ribose 1-phosphate (R02297, EC 2.4.2.1). Catalysed by purine-nucleoside phosphorylase: xapA (I2123_16810); purine-nucleoside phosphorylase: deoD (I2123_20650); purine/pyrimidine-nucleoside phosphorylase: ppnP (I2123_18940).
L-Asparagine <=> L-Aspartate. L-Asparagine + H2O <=> L-Aspartate + Ammonia (R00485, EC 3.5.1.1). Catalysed by L-asparaginase: ansA (I2123_12270); L-asparaginase / beta-aspartyl-peptidase: I2123_16795.
Sulfate <=> Adenylyl sulfate. ATP + Sulfate <=> Diphosphate + Adenylyl sulfate (R00529, EC 2.7.7.4). Catalysed by sulfate adenylyltransferase subunit 1: cysN (I2123_05360); sulfate adenylyltransferase subunit 2: cysD (I2123_05355).
L-Asparagine <=> L-Aspartate. ATP + L-Aspartate + L-Glutamine + H2O <=> AMP + Diphosphate + L-Asparagine + L-Glutamate (R00578, EC 6.3.5.4). Catalysed by asparagine synthase (glutamine-hydrolysing): asnB (I2123_17610).
N-Acetylornithine <=> L-Ornithine. N-Acetylornithine + H2O <=> Acetate + L-Ornithine (R00669, EC 3.5.1.16). Catalysed by acetylornithine deacetylase: argE (I2123_01120).
(S)-Lactate <=> Pyruvate. (S)-Lactate + NAD+ <=> Pyruvate + NADH + H+ (R00703, EC 1.1.1.27). Catalysed by L-lactate dehydrogenase: I2123_18185.
Ethanol <=> Acetaldehyde. Ethanol + NADP+ <=> Acetaldehyde + NADPH + H+ (R00746, EC 1.1.1.2). Catalysed by alcohol dehydrogenase (NADP+): I2123_14090, I2123_17865.
Ethanol <=> Acetaldehyde. Ethanol + NAD+ <=> Acetaldehyde + NADH + H+ (R00754, EC 1.1.1.1). Catalysed by S-(hydroxymethyl)glutathione dehydrogenase / alcohol dehydrogenase: I2123_22400, frmA (I2123_24905); acetaldehyde dehydrogenase / alcohol dehydrogenase: adhE (I2123_14680); alcohol dehydrogenase: yiaY (I2123_19035), fucO (I2123_20770).
5-Phosphoribosylamine <=> 5-Phospho-alpha-D-ribose 1-diphosphate. 5-Phosphoribosylamine + Diphosphate + L-Glutamate <=> L-Glutamine + 5-Phospho-alpha-D-ribose 1-diphosphate + H2O (R01072, EC 2.4.2.14). Catalysed by amidophosphoribosyltransferase: purF (I2123_08190).
L-Leucine <=> 4-Methyl-2-oxopentanoate. L-Leucine + 2-Oxoglutarate <=> 4-Methyl-2-oxopentanoate + L-Glutamate (R01090, EC 2.6.1.42). Catalysed by branched-chain amino acid aminotransferase: I2123_00960.
Butanoyl-CoA <=> Crotonoyl-CoA. Butanoyl-CoA + NAD+ <=> Crotonoyl-CoA + NADH + H+ (R01171, EC 1.3.1.44). Catalysed by enoyl-[acyl-carrier protein] reductase / trans-2-enoyl-CoA reductase (NAD+): I2123_23630.
alpha-D-Glucose <=> beta-D-Glucose (R01602, EC 5.1.3.3). Catalysed by aldose 1-epimerase: galM (I2123_17260).
beta-D-Glucose <=> beta-D-Glucose 6-phosphate. ATP + beta-D-Glucose <=> ADP + beta-D-Glucose 6-phosphate (R01600, EC 2.7.1.2). Catalysed by glucokinase: glk.
Apo-[acyl-carrier protein] <=> Acyl-carrier protein. CoA + Apo-[acyl-carrier protein] <=> Adenosine 3',5'-bisphosphate + Acyl-carrier protein (R01625, EC 2.7.8.7). Catalysed by holo-[acyl-carrier protein] synthase: I2123_19065; enterobactin synthetase component D / holo-[acyl-carrier protein] synthase: I2123_23540.
alpha-D-Glucose <=> alpha-D-Glucose 6-phosphate. ATP + alpha-D-Glucose <=> ADP + alpha-D-Glucose 6-phosphate (R01786, EC 2.7.1.2). Catalysed by glucokinase: glk.
(S)-3-Hydroxybutanoyl-CoA <=> Acetoacetyl-CoA. (S)-3-Hydroxybutanoyl-CoA + NAD+ <=> Acetoacetyl-CoA + NADH + H+ (R01975, EC 1.1.1.35). Catalysed by 3-hydroxyacyl-CoA dehydrogenase / enoyl-CoA hydratase / 3-hydroxybutyryl-CoA epimerase: fadJ (I2123_08045); 3-hydroxyacyl-CoA dehydrogenase / enoyl-CoA hydratase / 3-hydroxybutyryl-CoA epimerase / enoyl-CoA isomerase: fadB (I2123_00445).
N-Acetylornithine <=> N-Acetyl-L-glutamate 5-semialdehyde. N-Acetylornithine + 2-Oxoglutarate <=> N-Acetyl-L-glutamate 5-semialdehyde + L-Glutamate (R02283, EC 2.6.1.11). Catalysed by acetylornithine/N-succinyldiaminopimelate aminotransferase: I2123_03285.
Prunasin <=> Mandelonitrile. Prunasin + H2O <=> Mandelonitrile + D-Glucose (R02558, EC 3.2.1.21). Catalysed by beta-glucosidase: bglX, I2123_11400; beta-glucosidase: I2123_15910.
(R,R)-Butane-2,3-diol <=> (R)-Acetoin. (R,R)-Butane-2,3-diol + NAD+ <=> (R)-Acetoin + NADH + H+ (R02946, EC 1.1.1.4). Catalysed by meso-butanediol dehydrogenase / (S,S)-butanediol dehydrogenase / diacetyl reductase: I2123_22760.
Prunasin <=> Amygdalin. Prunasin + D-Glucose <=> Amygdalin + H2O (R02985, EC 3.2.1.21). Catalysed by beta-glucosidase: bglX, I2123_11400; beta-glucosidase: I2123_15910.
(S)-3-Hydroxybutanoyl-CoA <=> Crotonoyl-CoA. (S)-3-Hydroxybutanoyl-CoA <=> Crotonoyl-CoA + H2O (R03026, EC 4.2.1.17). Catalysed by 3-hydroxyacyl-CoA dehydrogenase / enoyl-CoA hydratase / 3-hydroxybutyryl-CoA epimerase: fadJ; 3-hydroxyacyl-CoA dehydrogenase / enoyl-CoA hydratase / 3-hydroxybutyryl-CoA epimerase / enoyl-CoA isomerase: fadB.
(S,S)-Butane-2,3-diol <=> (S)-Acetoin. (S,S)-Butane-2,3-diol + NAD+ <=> (S)-Acetoin + NADH + H+ (R03707, EC 1.1.1.76). Catalysed by meso-butanediol dehydrogenase / (S,S)-butanediol dehydrogenase / diacetyl reductase: I2123_22760; meso-butanediol dehydrogenase / (S,S)-butanediol dehydrogenase / diacetyl reductase: I2123_00575.
5-Phosphoribosylamine <=> 5'-Phosphoribosylglycinamide. ATP + 5-Phosphoribosylamine + Glycine <=> ADP + Orthophosphate + 5'-Phosphoribosylglycinamide (R04144, EC 6.3.4.13). Catalysed by phosphoribosylamine---glycine ligase: purD (I2123_00250).
5'-Phosphoribosylglycinamide <=> 5'-Phosphoribosyl-N-formylglycinamide. 10-Formyltetrahydrofolate + 5'-Phosphoribosylglycinamide <=> Tetrahydrofolate + 5'-Phosphoribosyl-N-formylglycinamide (R04325, EC 2.1.2.2). Catalysed by phosphoribosylglycinamide formyltransferase 1: purN (I2123_18330).
5'-Phosphoribosyl-N-formylglycinamide <=> 2-(Formamido)-N1-(5'-phosphoribosyl)acetamidine. ATP + 5'-Phosphoribosyl-N-formylglycinamide + L-Glutamine + H2O <=> ADP + Orthophosphate + 2-(Formamido)-N1-(5'-phosphoribosyl)acetamidine + L-Glutamate (R04463, EC 6.3.5.3). Catalysed by phosphoribosylformylglycinamidine synthase: purL (I2123_19020).
2-(Formamido)-N1-(5'-phosphoribosyl)acetamidine <=> Aminoimidazole ribotide. ATP + 2-(Formamido)-N1-(5'-phosphoribosyl)acetamidine <=> ADP + Orthophosphate + Aminoimidazole ribotide (R04208, EC 6.3.3.1). Catalysed by phosphoribosylformylglycinamidine cyclo-ligase: purM (I2123_18325).
Aminoimidazole ribotide <=> 5-Carboxyamino-1-(5-phospho-D-ribosyl)imidazole. ATP + Aminoimidazole ribotide + HCO3- <=> ADP + Orthophosphate + 5-Carboxyamino-1-(5-phospho-D-ribosyl)imidazole (R07404, EC 6.3.4.18). Catalysed by 5-(carboxyamino)imidazole ribonucleotide synthase: purK (I2123_18405).
5-Carboxyamino-1-(5-phospho-D-ribosyl)imidazole <=> 1-(5-Phospho-D-ribosyl)-5-amino-4-imidazolecarboxylate (R07405, EC 5.4.99.18). Catalysed by 5-(carboxyamino)imidazole ribonucleotide mutase: purE (I2123_18400).
1-(5-Phospho-D-ribosyl)-5-amino-4-imidazolecarboxylate <=> 1-(5'-Phosphoribosyl)-5-amino-4-(N-succinocarboxamide)-imidazole. ATP + 1-(5-Phospho-D-ribosyl)-5-amino-4-imidazolecarboxylate + L-Aspartate <=> ADP + Orthophosphate + 1-(5'-Phosphoribosyl)-5-amino-4-(N-succinocarboxamide)-imidazole (R04591, EC 6.3.2.6). Catalysed by phosphoribosylaminoimidazole-succinocarboxamide synthase: purC (I2123_18270).
1-(5'-Phosphoribosyl)-5-amino-4-(N-succinocarboxamide)-imidazole <=> 1-(5'-Phosphoribosyl)-5-amino-4-imidazolecarboxamide. 1-(5'-Phosphoribosyl)-5-amino-4-(N-succinocarboxamide)-imidazole <=> Fumarate + 1-(5'-Phosphoribosyl)-5-amino-4-imidazolecarboxamide (R04559, EC 4.3.2.2). Catalysed by adenylosuccinate lyase: purB (I2123_09640).
1-(5'-Phosphoribosyl)-5-amino-4-imidazolecarboxamide <=> 1-(5'-Phosphoribosyl)-5-formamido-4-imidazolecarboxamide. 10-Formyltetrahydrofolate + 1-(5'-Phosphoribosyl)-5-amino-4-imidazolecarboxamide <=> Tetrahydrofolate + 1-(5'-Phosphoribosyl)-5-formamido-4-imidazolecarboxamide (R04560, EC 2.1.2.3). Catalysed by phosphoribosylaminoimidazolecarboxamide formyltransferase / IMP cyclohydrolase: purH.
5'-Phosphoribosylglycinamide <=> 5'-Phosphoribosyl-N-formylglycinamide. Formate + ATP + 5'-Phosphoribosylglycinamide <=> ADP + Orthophosphate + 5'-Phosphoribosyl-N-formylglycinamide (R06974, EC 6.3.1.21). Catalysed by phosphoribosylglycinamide formyltransferase 2: purT (I2123_09815).
(2S,3S)-3-Hydroxy-2-methylbutanoyl-CoA <=> 2-Methylacetoacetyl-CoA. (2S,3S)-3-Hydroxy-2-methylbutanoyl-CoA + NAD+ <=> 2-Methylacetoacetyl-CoA + NADH + H+ (R04203, EC 1.1.1.35). Catalysed by 3-hydroxyacyl-CoA dehydrogenase / enoyl-CoA hydratase / 3-hydroxybutyryl-CoA epimerase: fadJ; 3-hydroxyacyl-CoA dehydrogenase / enoyl-CoA hydratase / 3-hydroxybutyryl-CoA epimerase / enoyl-CoA isomerase: fadB.
(2S,3S)-3-Hydroxy-2-methylbutanoyl-CoA <=> 2-Methylbut-2-enoyl-CoA. (2S,3S)-3-Hydroxy-2-methylbutanoyl-CoA <=> 2-Methylbut-2-enoyl-CoA + H2O (R04204, EC 4.2.1.17). Catalysed by 3-hydroxyacyl-CoA dehydrogenase / enoyl-CoA hydratase / 3-hydroxybutyryl-CoA epimerase: fadJ; 3-hydroxyacyl-CoA dehydrogenase / enoyl-CoA hydratase / 3-hydroxybutyryl-CoA epimerase / enoyl-CoA isomerase: fadB.
2-Octaprenyl-6-methoxy-1,4-benzoquinone <=> 2-Octaprenyl-3-methyl-6-methoxy-1,4-benzoquinone. 2-Octaprenyl-6-methoxy-1,4-benzoquinone + S-Adenosyl-L-methionine <=> 2-Octaprenyl-3-methyl-6-methoxy-1,4-benzoquinone + S-Adenosyl-L-homocysteine (R04990). Catalysed by demethylmenaquinone methyltransferase / 2-methoxy-6-polyprenyl-1,4-benzoquinol methylase: ubiE.
2-Octaprenyl-3-methyl-5-hydroxy-6-methoxy-1,4-benzoquinone <=> Ubiquinone-8. 2-Octaprenyl-3-methyl-5-hydroxy-6-methoxy-1,4-benzoquinone + S-Adenosyl-L-methionine <=> Ubiquinone-8 + S-Adenosyl-L-homocysteine (R05614, EC 2.1.1.64). Catalysed by 2-polyprenyl-6-hydroxyphenyl methylase / 3-demethylubiquinone-9 3-methyltransferase: ubiG.
meso-2,3-Butanediol <=> (R)-Acetoin. meso-2,3-Butanediol + NAD+ <=> (R)-Acetoin + NADH + H+ (R10505, EC 1.1.1.-). Catalysed by meso-butanediol dehydrogenase / (S,S)-butanediol dehydrogenase / diacetyl reductase: I2123_22760; meso-butanediol dehydrogenase / (S,S)-butanediol dehydrogenase / diacetyl reductase: I2123_00575.
Links Sinigrin and Sinigrin-6-phosphate. Sinigrin + Protein N(pi)-phospho-L-histidine <=> Sinigrin-6-phosphate + Protein histidine (R13791, EC 2.7.1.-). Catalysed by beta-glucoside PTS system EIICBA component: bglF (I2123_15170), I2123_21115, I2123_23780.
UDP-glucose <=> D-Glucose 1-phosphate. UTP + D-Glucose 1-phosphate <=> Diphosphate + UDP-glucose (R00289, EC 2.7.7.9). Catalysed by UTP--glucose-1-phosphate uridylyltransferase: galU (I2123_15040).
D-Fructose <=> D-Fructose 6-phosphate. ATP + D-Fructose <=> ADP + D-Fructose 6-phosphate (R00760, EC 2.7.1.4). Catalysed by fructokinase: mak (I2123_18930), I2123_22050.
Sucrose <=> D-Fructose. Sucrose + H2O <=> D-Fructose + D-Glucose (R00801, EC 3.2.1.20, 3.2.1.26). Catalysed by alpha-glucosidase: I2123_07230; beta-fructofuranosidase: I2123_17905, I2123_22065.
UDP-glucose <=> alpha,alpha'-Trehalose 6-phosphate. UDP-glucose + alpha-D-Glucose 6-phosphate <=> UDP + alpha,alpha'-Trehalose 6-phosphate (R02737, EC 2.4.1.15). Catalysed by trehalose 6-phosphate synthase: otsA (I2123_22245).
alpha,alpha'-Trehalose 6-phosphate <=> alpha,alpha-Trehalose. alpha,alpha'-Trehalose 6-phosphate + H2O <=> alpha,alpha-Trehalose + Orthophosphate (R02778, EC 3.1.3.12). Catalysed by trehalose 6-phosphate phosphatase: otsB (I2123_22240).
Enzyme N6-(dihydrolipoyl)lysine + NAD+ <=> Enzyme N6-(lipoyl)lysine + NADH + H+ (R07618, EC 1.8.1.4). Catalysed by dihydrolipoyl dehydrogenase: lpdA.
Sinigrin-6-phosphate + H2O <=> Allyl isothiocyanate + Sulfate + D-Glucose 6-phosphate (R13792, EC 3.2.1.86). Catalysed by 6-phospho-beta-glucosidase: I2123_02905, I2123_06070, I2123_13415, ascB (I2123_15165), I2123_21120, I2123_22600.

[Other genes on the map]
glpE (I2123_02940): thiosulfate sulfurtransferase GlpE [K02439; EC 2.8.1.1]
plsX (I2123_09450): phosphate acyltransferase PlsX [K03621; EC 2.3.1.274]
I2123_04580: SCP2 domain-containing protein [K24843]

[Modules complete in this genome]
Valine/isoleucine biosynthesis, pyruvate => valine / 2-oxobutanoate => isoleucine (M00019)
Cysteine biosynthesis, serine => cysteine (M00021)
Shikimate pathway, phosphoenolpyruvate + erythrose-4P => chorismate (M00022)
Tryptophan biosynthesis, chorismate => tryptophan (M00023)
Phenylalanine biosynthesis, chorismate => phenylpyruvate => phenylalanine (M00024)
Riboflavin biosynthesis, plants and bacteria, GTP => riboflavin/FMN/FAD (M00125)
Histidine biosynthesis, PRPP => histidine (M00026)
Glyoxylate cycle (M00012)
Menaquinone biosynthesis, chorismate (+ polyprenyl-PP) => menaquinol (M00116)
Ubiquinone biosynthesis, prokaryotes, chorismate (+ polyprenyl-PP) => ubiquinol (M00117)
Pantothenate biosynthesis, valine/L-aspartate => pantothenate (M00119)
Threonine biosynthesis, aspartate => homoserine => threonine (M00018)
Heme biosynthesis, plants and bacteria, glutamate => heme (M00121)
Leucine biosynthesis, 2-oxoisovalerate => 2-oxoisocaproate (M00432)
Siroheme biosynthesis, glutamyl-tRNA => siroheme (M00846)
dTDP-L-Rha biosynthesis, Glc-1P => dTDP-L-Rha (M00793)
Ubiquinone biosynthesis, O2-independent, prokaryotes, chorismate (+ polyprenyl-PP) => ubiquinol (M00989)

[Related pathways]
Glycolysis / Gluconeogenesis; Citrate cycle (TCA cycle); Pentose phosphate pathway; Ascorbate and aldarate metabolism; Mycolic acid biosynthesis; Ubiquinone and other terpenoid-quinone biosynthesis; Arginine biosynthesis; Purine metabolism; Alanine, aspartate and glutamate metabolism; Glycine, serine and threonine metabolism; Monobactam biosynthesis; Cysteine and methionine metabolism; Valine, leucine and isoleucine degradation; Valine, leucine and isoleucine biosynthesis; Lysine biosynthesis; Carbapenem biosynthesis; Histidine metabolism; Tryptophan metabolism; Phenylalanine, tyrosine and tryptophan biosynthesis; Novobiocin biosynthesis; Phosphonate and phosphinate metabolism; Cyanoamino acid metabolism; Starch and sucrose metabolism; Streptomycin biosynthesis; Polyketide sugar unit biosynthesis; Acarbose and validamycin biosynthesis; Glycerophospholipid metabolism; alpha-Linolenic acid metabolism; Glyoxylate and dicarboxylate metabolism; Butanoate metabolism; Riboflavin metabolism; Pantothenate and CoA biosynthesis; Porphyrin metabolism; Terpenoid backbone biosynthesis; Biosynthesis of various plant secondary metabolites; Biosynthesis of siderophore group nonribosomal peptides
